A KEGG organism pathway
Organism: Phoxinus phoxinus (Eurasian minnow)
Derived from the reference map by orthology, which does not show that the pathway is active here.
Only part of this genome's gene assignments is listed here. (part 4 of 4)

## Further reactions
* N-Methylputrescine <=> 1-Methylpyrrolinium. N-Methylputrescine + Oxygen + H+ <=> 1-Methylpyrrolinium + Hydrogen peroxide + Ammonia (R04027, EC 1.4.3.21). Catalysed by primary-amine oxidase: aoc2.
* L-Adrenaline <=> L-Metanephrine. S-Adenosyl-L-methionine + L-Adrenaline <=> S-Adenosyl-L-homocysteine + L-Metanephrine (R02920, EC 2.1.1.6). Catalysed by catechol O-methyltransferase: comtb, tomt, comta.
* 3,4-Dihydroxyphenylethyleneglycol <=> 3-Methoxy-4-hydroxyphenylethyleneglycol. S-Adenosyl-L-methionine + 3,4-Dihydroxyphenylethyleneglycol <=> S-Adenosyl-L-homocysteine + 3-Methoxy-4-hydroxyphenylethyleneglycol (R04881, EC 2.1.1.6). Catalysed by catechol O-methyltransferase: comtb, tomt, comta.
* 3,4-Dihydroxymandelate <=> 3-Methoxy-4-hydroxymandelate. S-Adenosyl-L-methionine + 3,4-Dihydroxymandelate <=> S-Adenosyl-L-homocysteine + 3-Methoxy-4-hydroxymandelate (R04887, EC 2.1.1.6). Catalysed by catechol O-methyltransferase: comtb, tomt, comta.
* L-Noradrenaline <=> L-Normetanephrine. S-Adenosyl-L-methionine + L-Noradrenaline <=> S-Adenosyl-L-homocysteine + L-Normetanephrine (R02534, EC 2.1.1.6). Catalysed by catechol O-methyltransferase: comtb, tomt, comta.
* Lactose <=> alpha-D-Glucose + D-Galactose. Lactose + H2O <=> alpha-D-Glucose + D-Galactose (R01678, EC 3.2.1.108). Catalysed by lactase-phlorizin hydrolase: LOC307001835 (307001835).
* Raffinose <=> Sucrose. Raffinose + H2O <=> D-Galactose + Sucrose (R01103, EC 3.2.1.22). Catalysed by alpha-galactosidase: gla (307008199).
* Melibiose <=> D-Glucose. Melibiose + H2O <=> D-Galactose + D-Glucose (R01101, EC 3.2.1.22). Catalysed by alpha-galactosidase: gla.
* D-Gal alpha 1->6D-Gal alpha 1->6D-Glucose <=> D-Galactose. D-Gal alpha 1->6D-Gal alpha 1->6D-Glucose + H2O <=> D-Galactose + Melibiose (R05549, EC 3.2.1.22). Catalysed by alpha-galactosidase: gla.
* Raffinose <=> Stachyose. Stachyose + H2O <=> Raffinose + D-Galactose (R03634, EC 3.2.1.22). Catalysed by alpha-galactosidase: gla.
* 2-Acetyl-1-alkyl-sn-glycero-3-phosphocholine <=> 1-Organyl-2-lyso-sn-glycero-3-phosphocholine. Acetyl-CoA + 1-Organyl-2-lyso-sn-glycero-3-phosphocholine <=> CoA + 2-Acetyl-1-alkyl-sn-glycero-3-phosphocholine (R03437, EC 2.3.1.67). Catalysed by lysophospholipid acyltransferase: lpcat4 (306993150).
* 1-Organyl-2-lyso-sn-glycero-3-phosphocholine <=> 1-Radyl-2-acyl-sn-glycero-3-phosphocholine. 1-Radyl-2-acyl-sn-glycero-3-phosphocholine + H2O <=> 1-Organyl-2-lyso-sn-glycero-3-phosphocholine + Carboxylate (R07387, EC 3.1.1.4). Catalysed by secretory phospholipase A2: pla2g3, pla2g12a, pla2g10, pla2g1b; phospholipase B1, membrane-associated: LOC306983465, plb1; cytosolic phospholipase A2: pla2g4ab, pla2g4aa; calcium-independent phospholipase A2: pla2g6.
* Lactosylceramide <=> Globotriaosylceramide. H2O + Globotriaosylceramide <=> D-Galactose + Lactosylceramide (R05961, EC 3.2.1.22). Catalysed by alpha-galactosidase: gla.
* GM3 <=> GM2. UDP-N-acetyl-D-galactosamine + GM3 <=> UDP + GM2 (R05939, EC 2.4.1.92). Catalysed by (N-Acetylneuraminyl)-galactosylglucosylceramide N-acetylgalactosaminyltransferase: b4galnt1b (307007385).
* GM2 <=> GM1. UDP-D-galactose + GM2 <=> UDP + GM1 (R05941, EC 2.4.1.62). Catalysed by ganglioside galactosyltransferase: b3galt4 (307012104).
* GD3 <=> GD2. UDP-N-acetyl-D-galactosamine + GD3 <=> UDP + GD2 (R05946, EC 2.4.1.92). Catalysed by (N-Acetylneuraminyl)-galactosylglucosylceramide N-acetylgalactosaminyltransferase: b4galnt1b.
* GD2 <=> GD1b. UDP-D-galactose + GD2 <=> UDP + GD1b (R05948, EC 2.4.1.62). Catalysed by ganglioside galactosyltransferase: b3galt4.
* GT3 <=> GT2. UDP-N-acetyl-D-galactosamine + GT3 <=> UDP + GT2 (R05952, EC 2.4.1.92). Catalysed by (N-Acetylneuraminyl)-galactosylglucosylceramide N-acetylgalactosaminyltransferase: b4galnt1b.
* GT2 <=> GT1c. UDP-D-galactose + GT2 <=> UDP + GT1c (R05953, EC 2.4.1.62). Catalysed by ganglioside galactosyltransferase: b3galt4.
* Phosphatidylethanolamine <=> Phosphatidate. Phosphatidylethanolamine + H2O <=> Ethanolamine + Phosphatidate (R02051, EC 3.1.4.4). Catalysed by phospholipase D3/4: pld3.
* D-Glucose 6-phosphate <=> D-Glucose. ATP + D-Glucose <=> ADP + D-Glucose 6-phosphate (R00299, EC 2.7.1.1). Catalysed by hexokinase: hk2, hkdc1, hk1.
* D-Glucose 6-phosphate <=> D-Glucose. D-Glucose 6-phosphate + H2O <=> D-Glucose + Orthophosphate (R00303, EC 3.1.3.9). Catalysed by glucose-6-phosphatase: g6pc1a.1, g6pc3, g6pc1a.2, g6pc1b.
* D-Glucose 6-phosphate <=> 1D-myo-Inositol 3-phosphate (R07324, EC 5.5.1.4). Catalysed by myo-inositol-1-phosphate synthase: LOC306998716 (306998716).
* Lactosylceramide <=> GA2. UDP-N-acetyl-D-galactosamine + Lactosylceramide <=> UDP + GA2 (R05938, EC 2.4.1.92). Catalysed by (N-Acetylneuraminyl)-galactosylglucosylceramide N-acetylgalactosaminyltransferase: b4galnt1b.
* GA2 <=> Asialo-GM1. UDP-D-galactose + GA2 <=> UDP + Asialo-GM1 (R05956, EC 2.4.1.62). Catalysed by ganglioside galactosyltransferase: b3galt4.
* Lactosylceramide <=> Lactosylceramide sulfate. 3'-Phosphoadenylyl sulfate + Lactosylceramide <=> Adenosine 3',5'-bisphosphate + Lactosylceramide sulfate (R12960, EC 2.8.2.11). Catalysed by galactosylceramide sulfotransferase: gal3st1b, gal3st1a.
* Lactosylceramide sulfate <=> Gangliotriaosylceramide-II3 sulfate. UDP-N-acetyl-D-galactosamine + Lactosylceramide sulfate <=> UDP + Gangliotriaosylceramide-II3 sulfate (R12962, EC 2.4.1.92). Catalysed by (N-Acetylneuraminyl)-galactosylglucosylceramide N-acetylgalactosaminyltransferase: b4galnt1b.
* Lactosylceramide <=> Lactosylceramide sulfate. Lactosylceramide sulfate + H2O <=> Lactosylceramide + Sulfate (R12961, EC 3.1.6.8). Catalysed by arylsulfatase A: arsa.
* Cys-Gly <=> Glycine + L-Cysteine. Cys-Gly + H2O <=> L-Cysteine + Glycine (R00899, EC 3.4.11.1, 3.4.11.2). Catalysed by leucyl aminopeptidase: LOC307012258 (307012258); aminopeptidase N: anpepla (306986899), anpepa (306986905).
* (5-L-Glutamyl)-L-amino acid <=> 5-Oxoproline. (5-L-Glutamyl)-L-amino acid <=> 5-Oxoproline + L-Amino acid (R03749, EC 4.3.2.9). Catalysed by gamma-glutamylcyclotransferase: LOC306987125, ggcta, ggctb.
* Glutathione <=> R-S-Glutathione. RX + Glutathione <=> Halide + R-S-Glutathione (R03522, EC 2.5.1.18). Catalysed by glutathione S-transferase kappa 1: LOC307005030 (307005030).
* R-S-Cysteinylglycine <=> S-Substituted L-cysteine. R-S-Cysteinylglycine + H2O <=> S-Substituted L-cysteine + Glycine (R04951, EC 3.4.11.1, 3.4.11.2). Catalysed by leucyl aminopeptidase: LOC307012258; aminopeptidase N: anpepla, anpepa.
* Glutathione disulfide <=> Glutathione. 2 Glutathione + NADP+ <=> Glutathione disulfide + NADPH + H+ (R00115, EC 1.8.1.7). Catalysed by glutathione reductase (NADPH): gsr (307007614).
* Glutathione <=> 5-Oxoproline + Cys-Gly. Glutathione <=> Cys-Gly + 5-Oxoproline (R11861, EC 4.3.2.7). Catalysed by glutathione-specific gamma-glutamylcyclotransferase: chac1 (306983842), chac2 (306989913).
* Glutathione disulfide <=> Glutathione. Hydrogen peroxide + 2 Glutathione <=> Glutathione disulfide + 2 H2O (R00274, EC 1.11.1.9). Catalysed by glutathione peroxidase: gpx7 (306985596), gpx9 (306989725), gpx1a (306990640), gpx1b (307007421), gpx3 (307008551), gpx2 (307008946), gpx8 (307011612).
* Glutathione disulfide <=> Glutathione. 2 Glutathione + ROOH <=> Glutathione disulfide + H2O + ROH (R12578, EC 1.11.1.27). Catalysed by peroxiredoxin 6: prdx6, LOC306998015.
* Lc4Cer <=> 3'-isoLM1. CMP-N-acetylneuraminate + Lc4Cer <=> CMP + 3'-isoLM1 (R06153, EC 2.4.3.6). Catalysed by N-acetyllactosaminide alpha-2,3-sialyltransferase (sialyltransferase 6): st3gal3b (306998487), st3gal3a (307007344).
* Dolichyl diphosphate <=> Dolichyl phosphate. Dolichyl diphosphate + H2O <=> Dolichyl phosphate + Orthophosphate (R01004, EC 3.6.1.43). Catalysed by dolichyldiphosphatase: dolpp1 (306984145).
* P1,P3-Bis(5'-adenosyl) triphosphate <=> ADP. P1,P3-Bis(5'-adenosyl) triphosphate + H2O <=> ADP + AMP (R00187, EC 3.6.1.29). Catalysed by bis(5'-adenosyl)-triphosphatase: fhit (306990738).
* Ethanol <=> Acetaldehyde. Ethanol + NADP+ <=> Acetaldehyde + NADPH + H+ (R00746, EC 1.1.1.2). Catalysed by alcohol dehydrogenase (NADP+): akr1a1a, akr1a1b.
* ADP-ribose <=> D-Ribose 5-phosphate. ADP-ribose + H2O <=> AMP + D-Ribose 5-phosphate (R01054, EC 3.6.1.13). Catalysed by ADP-ribose diphosphatase / 8-oxo-dGDP phosphatase / ADP-D-ribose pyrophosphorylase: nudt5 (307003712).
* Acyl-[acyl-carrier protein] <=> trans-2,3-Dehydroacyl-[acyl-carrier protein]. Acyl-[acyl-carrier protein] + NADP+ <=> trans-2,3-Dehydroacyl-[acyl-carrier protein] + NADPH + H+ (R01404, EC 1.3.1.-). Catalysed by fatty acid synthase, animal type: fasn; mitochondrial enoyl-[acyl-carrier protein] reductase / trans-2-enoyl-CoA reductase: LOC306983393, mecr.
* Deoxycytidine <=> dCMP. dCMP + H2O <=> Deoxycytidine + Orthophosphate (R01664, EC 3.1.3.5). Catalysed by 5'-nucleotidase: nt5c1bb, nt5c1aa, nt5m, LOC306991668, LOC306993403, nt5c2b, nt5c1ab, nt5c2a, LOC307010943.
* Butanoic acid <=> Butanoyl-CoA. ATP + Butanoic acid + CoA <=> AMP + Diphosphate + Butanoyl-CoA (R01176, EC 6.2.1.2). Catalysed by medium-chain acyl-CoA synthetase: acsm3 (306999318).
* Pyridoxal <=> 4-Pyridoxate. Pyridoxal + Oxygen + H2O <=> 4-Pyridoxate + Hydrogen peroxide (R01709, EC 1.2.3.1). Catalysed by aldehyde oxidase: aox5, aox6.
* D-Glucosamine <=> D-Glucosamine 6-phosphate. ATP + D-Glucosamine <=> ADP + D-Glucosamine 6-phosphate (R01961, EC 2.7.1.1). Catalysed by hexokinase: hk2, hkdc1, hk1.
* Imidazole-4-acetaldehyde <=> Imidazole-4-acetate. Imidazole-4-acetaldehyde + NAD+ + H2O <=> Imidazole-4-acetate + NADH + H+ (R04065, EC 1.2.1.3). Catalysed by aldehyde dehydrogenase family 9 member A1: aldh9a1b, aldh9a1a.1.
* Prostaglandin H2 <=> Prostaglandin G2. Prostaglandin H2 + Acceptor + H2O <=> Prostaglandin G2 + Reduced acceptor (R00073, EC 1.14.99.1). Catalysed by prostaglandin-endoperoxide synthase 1: ptgs1 (306995397); prostaglandin-endoperoxide synthase 2: ptgs2b (306983341), ptgs2a (306999578).
* Prostaglandin G2 <=> Arachidonate. Arachidonate + 2 Oxygen <=> Prostaglandin G2 (R01590, EC 1.14.99.1). Catalysed by prostaglandin-endoperoxide synthase 1: ptgs1; prostaglandin-endoperoxide synthase 2: ptgs2b, ptgs2a.
* Arachidonate <=> Phosphatidylcholine. Phosphatidylcholine + H2O <=> 1-Acyl-sn-glycero-3-phosphocholine + Arachidonate (R01317, EC 3.1.1.4). Catalysed by secretory phospholipase A2: pla2g3, pla2g12a, pla2g10, pla2g1b; phospholipase B1, membrane-associated: LOC306983465, plb1; cytosolic phospholipase A2: pla2g4ab, pla2g4aa; calcium-independent phospholipase A2: pla2g6.
* Nicotinamide-beta-riboside <=> Nicotinamide D-ribonucleotide. Nicotinamide D-ribonucleotide + H2O <=> Nicotinamide-beta-riboside + Orthophosphate (R02323, EC 3.1.3.5). Catalysed by 5'-nucleotidase: nt5c1bb, nt5c1aa, nt5m, LOC306991668, LOC306993403, nt5c2b, nt5c1ab, nt5c2a, LOC307010943.
* Nicotinamide D-ribonucleotide <=> NAD+. NAD+ + H2O <=> AMP + Nicotinamide D-ribonucleotide (R00103, EC 3.6.1.22, 3.6.1.9). Catalysed by ectonucleotide pyrophosphatase/phosphodiesterase family member 1/3: LOC306987154, enpp1; NAD+ diphosphatase: nudt13.
* Deoxyuridine <=> dUMP. dUMP + H2O <=> Deoxyuridine + Orthophosphate (R02102, EC 3.1.3.5). Catalysed by 5'-nucleotidase: nt5c1bb, nt5c1aa, nt5m, LOC306991668, LOC306993403, nt5c2b, nt5c1ab, nt5c2a, LOC307010943.
* Deoxyuridine <=> Uracil. Deoxyuridine + Orthophosphate <=> Uracil + 2-Deoxy-D-ribose 1-phosphate (R02484, EC 2.4.2.3). Catalysed by uridine phosphorylase: upp2, upp1.
* (R)-Lactaldehyde <=> Methylglyoxal. (R)-Lactaldehyde + NAD+ <=> Methylglyoxal + NADH + H+ (R02527, EC 1.1.1.79). Catalysed by glyoxylate/hydroxypyruvate reductase: grhprb, grhpra.
* N-Trimethyl-2-aminoethylphosphonate <=> CMP-N-trimethyl-2-aminoethylphosphonate. CTP + N-Trimethyl-2-aminoethylphosphonate <=> Diphosphate + CMP-N-trimethyl-2-aminoethylphosphonate (R02590, EC 2.7.7.15). Catalysed by choline-phosphate cytidylyltransferase: pcyt1bb, pcyt1ba, pcyt1aa, pcyt1ab.
* Leukotriene B4 <=> Leukotriene A4. Leukotriene A4 + H2O <=> Leukotriene B4 (R03057, EC 3.3.2.6). Catalysed by leukotriene-A4 hydrolase: lta4h (307004781).
* 4-Trimethylammoniobutanal <=> 4-Trimethylammoniobutanoate. 4-Trimethylammoniobutanal + NAD+ + H2O <=> 4-Trimethylammoniobutanoate + NADH + H+ (R03283, EC 1.2.1.3, 1.2.1.47). Catalysed by aldehyde dehydrogenase family 9 member A1: aldh9a1b, aldh9a1a.1.
* Protein lysine <=> Procollagen 5-hydroxy-L-lysine. Protein lysine + 2-Oxoglutarate + Oxygen <=> Procollagen 5-hydroxy-L-lysine + Succinate + CO2 (R03376, EC 1.14.11.4). Catalysed by lysyl hydroxylase/galactosyltransferase/glucosyltransferase: plod3 (306986342).
* Procollagen 5-hydroxy-L-lysine <=> 5-(D-Galactosyloxy)-L-lysine-procollagen. UDP-alpha-D-galactose + Procollagen 5-hydroxy-L-lysine <=> UDP + 5-(D-Galactosyloxy)-L-lysine-procollagen (R03380, EC 2.4.1.50). Catalysed by lysyl hydroxylase/galactosyltransferase/glucosyltransferase: plod3.
* 1-(1-Alkenyl)-sn-glycero-3-phosphoethanolamine <=> sn-Glycero-3-phosphoethanolamine. 1-(1-Alkenyl)-sn-glycero-3-phosphoethanolamine + H2O <=> Aldehyde + sn-Glycero-3-phosphoethanolamine (R03415, EC 3.3.2.2). Catalysed by alkenylglycerophosphocholine hydrolase: tmem86a (306994201), tmem86b (307005862).
* N6,N6,N6-Trimethyl-L-lysine <=> (3S)-3-Hydroxy-N6,N6,N6-trimethyl-L-lysine. N6,N6,N6-Trimethyl-L-lysine + 2-Oxoglutarate + Oxygen <=> (3S)-3-Hydroxy-N6,N6,N6-trimethyl-L-lysine + Succinate + CO2 (R03451, EC 1.14.11.8). Catalysed by trimethyllysine dioxygenase: tmlhe (306984053).
* 1D-myo-Inositol 3,4,5,6-tetrakisphosphate <=> 1D-myo-Inositol 1,3,4,5,6-pentakisphosphate. ATP + 1D-myo-Inositol 3,4,5,6-tetrakisphosphate <=> ADP + 1D-myo-Inositol 1,3,4,5,6-pentakisphosphate (R03479, EC 2.7.1.134). Catalysed by inositol-1,3,4-trisphosphate 5/6-kinase / inositol-tetrakisphosphate 1-kinase: itpk1b, itpk1a.
* Carbamate <=> Carbamoyl phosphate. ATP + Carbamate <=> ADP + Carbamoyl phosphate (R01395, EC 6.3.5.5). Catalysed by carbamoyl-phosphate synthase / aspartate carbamoyltransferase / dihydroorotase: cad.
* L-Selenocysteine <=> L-Alanine + Hydrogen selenide. L-Selenocysteine + Reduced acceptor <=> Hydrogen selenide + L-Alanine + Acceptor (R03599, EC 4.4.1.16). Catalysed by selenocysteine lyase: scly (307006686).
* Selenophosphoric acid <=> L-Selenocysteinyl-tRNA(Sec). O-Phosphoseryl-tRNA(Sec) + Selenophosphoric acid + H2O <=> L-Selenocysteinyl-tRNA(Sec) + 2 Orthophosphate (R08224, EC 2.9.1.2). Catalysed by O-phospho-L-seryl-tRNASec:L-selenocysteinyl-tRNA synthase: sepsecs (306989205).
* Linoleate <=> Phosphatidylcholine. Phosphatidylcholine + H2O <=> 1-Acyl-sn-glycero-3-phosphocholine + Linoleate (R07064, EC 3.1.1.4). Catalysed by secretory phospholipase A2: pla2g3, pla2g12a, pla2g10, pla2g1b; phospholipase B1, membrane-associated: LOC306983465, plb1; cytosolic phospholipase A2: pla2g4ab, pla2g4aa; calcium-independent phospholipase A2: pla2g6.
* Glutaminyl-tRNA <=> L-Glutamine. ATP + L-Glutamine + tRNA(Gln) <=> AMP + Diphosphate + Glutaminyl-tRNA (R03652, EC 6.1.1.18). Catalysed by glutaminyl-tRNA synthetase: qars1 (307012249).
* 5,6-Dihydroxyindole-2-carboxylate <=> 5,6-Indolequinone-2-carboxylic acid. 2 5,6-Dihydroxyindole-2-carboxylate + Oxygen <=> 2 5,6-Indolequinone-2-carboxylic acid + 2 H2O (R08965, EC 1.14.18.-). Catalysed by tyrosinase-related protein 1: tyrp1a (306994379), tyrp1b (306999985).
* Aminoacetone <=> Methylglyoxal. Aminoacetone + H2O + Oxygen <=> Methylglyoxal + Ammonia + Hydrogen peroxide (R02529, EC 1.4.3.21). Catalysed by primary-amine oxidase: aoc2.
* Protein lysine <=> Protein N6-methyl-L-lysine. Protein lysine + S-Adenosyl-L-methionine <=> Protein N6-methyl-L-lysine + S-Adenosyl-L-homocysteine (R03875, EC 2.1.1.354, 2.1.1.355, 2.1.1.357, 2.1.1.367). Catalysed by [histone H3]-lysine4 N-trimethyltransferase MLL1: kmt2a (306996592); [histone H3]-lysine4 N-trimethyltransferase MLL5: kmt2e (307003583); [histone H3]-lysine9 N-trimethyltransferase PRDM2: prdm2b (306990938); [histone H3]-lysine36 N-dimethyltransferase NSD1: nsd1a (307007624); [histone H3]-lysine9 N-methyltransferase: prdm16 (307011552).
* Protein N6-methyl-L-lysine <=> Protein N6,N6-dimethyl-L-lysine. S-Adenosyl-L-methionine + Protein N6-methyl-L-lysine <=> S-Adenosyl-L-homocysteine + Protein N6,N6-dimethyl-L-lysine (R04866, EC 2.1.1.354, 2.1.1.355, 2.1.1.357). Catalysed by [histone H3]-lysine4 N-trimethyltransferase MLL1: kmt2a; [histone H3]-lysine4 N-trimethyltransferase MLL5: kmt2e; [histone H3]-lysine9 N-trimethyltransferase PRDM2: prdm2b; [histone H3]-lysine36 N-dimethyltransferase NSD1: nsd1a.
* Protein N6,N6-dimethyl-L-lysine <=> Protein N6,N6,N6-trimethyl-L-lysine. S-Adenosyl-L-methionine + Protein N6,N6-dimethyl-L-lysine <=> S-Adenosyl-L-homocysteine + Protein N6,N6,N6-trimethyl-L-lysine (R04867, EC 2.1.1.354, 2.1.1.355). Catalysed by [histone H3]-lysine4 N-trimethyltransferase MLL1: kmt2a; [histone H3]-lysine4 N-trimethyltransferase MLL5: kmt2e; [histone H3]-lysine9 N-trimethyltransferase PRDM2: prdm2b; [histone H3]-lysine36 N-dimethyltransferase NSD1: nsd1a.
* Glutaminyl-tRNA <=> L-Glutamyl-tRNA(Gln). Glutaminyl-tRNA + L-Glutamate + Orthophosphate + ADP <=> L-Glutamyl-tRNA(Gln) + L-Glutamine + ATP + H2O (R03905, EC 6.3.5.7). Catalysed by aspartyl-tRNA(Asn)/glutamyl-tRNA(Gln) amidotransferase subunit B: gatb (307000035).
* 3-Hydroxyisovaleryl-CoA <=> 3-Methylcrotonyl-CoA. 3-Hydroxyisovaleryl-CoA <=> 3-Methylcrotonyl-CoA + H2O (R04137, EC 4.2.1.17). Catalysed by enoyl-CoA hydratase / 3-hydroxyacyl-CoA dehydrogenase / 3,2-trans-enoyl-CoA isomerase: ehhadh.
* 2-Acyl-1-alkyl-sn-glycero-3-phosphate <=> 1-Alkyl-2-acylglycerol. 2-Acyl-1-alkyl-sn-glycero-3-phosphate + H2O <=> 1-Alkyl-2-acylglycerol + Orthophosphate (R04162, EC 3.1.3.4). Catalysed by phospholipid phosphatase: plpp2b, plpp1a, ppap2d, plpp2a, plpp1b, plpp3.
* alpha-D-Galactosyl-(1->4)-beta-D-galactosyl-(1->4)-beta-D-glucosyl-(1<->1)-ceramide <=> Lactosylceramide. alpha-D-Galactosyl-(1->4)-beta-D-galactosyl-(1->4)-beta-D-glucosyl-(1<->1)-ceramide + H2O <=> D-Galactose + Lactosylceramide (R03618, EC 3.2.1.22). Catalysed by alpha-galactosidase: gla.
* (2S,3S)-3-Hydroxy-2-methylbutanoyl-CoA <=> 2-Methylacetoacetyl-CoA. (2S,3S)-3-Hydroxy-2-methylbutanoyl-CoA + NAD+ <=> 2-Methylacetoacetyl-CoA + NADH + H+ (R04203, EC 1.1.1.35). Catalysed by enoyl-CoA hydratase / 3-hydroxyacyl-CoA dehydrogenase / 3,2-trans-enoyl-CoA isomerase: ehhadh.
* (2S,3S)-3-Hydroxy-2-methylbutanoyl-CoA <=> 2-Methylbut-2-enoyl-CoA. (2S,3S)-3-Hydroxy-2-methylbutanoyl-CoA <=> 2-Methylbut-2-enoyl-CoA + H2O (R04204, EC 4.2.1.17). Catalysed by enoyl-CoA hydratase / 3-hydroxyacyl-CoA dehydrogenase / 3,2-trans-enoyl-CoA isomerase: ehhadh.
* 2-Aminoethylphosphonate <=> CMP-2-aminoethylphosphonate. CTP + 2-Aminoethylphosphonate <=> Diphosphate + CMP-2-aminoethylphosphonate (R04247, EC 2.7.7.14). Catalysed by ethanolamine-phosphate cytidylyltransferase: pcyt2, LOC306997105.
* 1-(1-Alkenyl)-sn-glycero-3-phosphoethanolamine <=> O-1-Alk-1-enyl-2-acyl-sn-glycero-3-phosphoethanolamine. Acyl-CoA + 1-(1-Alkenyl)-sn-glycero-3-phosphoethanolamine <=> CoA + O-1-Alk-1-enyl-2-acyl-sn-glycero-3-phosphoethanolamine (R04413, EC 2.3.1.121). Catalysed by lysophospholipid acyltransferase: lpcat4.
* O-1-Alk-1-enyl-2-acyl-sn-glycero-3-phosphoethanolamine <=> 2-Acyl-1-(1-alkenyl)-sn-glycero-3-phosphate. O-1-Alk-1-enyl-2-acyl-sn-glycero-3-phosphoethanolamine + H2O <=> 2-Acyl-1-(1-alkenyl)-sn-glycero-3-phosphate + Ethanolamine (R07385, EC 3.1.4.4). Catalysed by phospholipase D3/4: pld3.
* Phosphatidylinositol-3,4,5-trisphosphate <=> 1-Phosphatidyl-D-myo-inositol 4,5-bisphosphate. Phosphatidylinositol-3,4,5-trisphosphate + H2O <=> 1-Phosphatidyl-D-myo-inositol 4,5-bisphosphate + Orthophosphate (R04513, EC 3.1.3.67). Catalysed by phosphatidylinositol-3,4,5-trisphosphate 3-phosphatase and dual-specificity protein phosphatase PTEN: ptenb, ptena.
* Phosphatidylinositol-3,4,5-trisphosphate <=> 1-Phosphatidyl-D-myo-inositol 4,5-bisphosphate. ATP + 1-Phosphatidyl-D-myo-inositol 4,5-bisphosphate <=> ADP + Phosphatidylinositol-3,4,5-trisphosphate (R04545, EC 2.7.1.153). Catalysed by phosphatidylinositol-4,5-bisphosphate 3-kinase catalytic subunit alpha/beta/delta: pik3cd (306985750), LOC306986317 (306986317), pik3ca (306990520), pik3cb (306996481).
* 5-Hydroxyindoleacetaldehyde <=> 5-Hydroxyindoleacetate. 5-Hydroxyindoleacetaldehyde + NAD+ + H2O <=> 5-Hydroxyindoleacetate + H+ + NADH (R04903, EC 1.2.1.3). Catalysed by aldehyde dehydrogenase family 9 member A1: aldh9a1b, aldh9a1a.1.
* 5-Hydroxyindoleacetaldehyde <=> 5-Hydroxyindoleacetate. 5-Hydroxyindoleacetaldehyde + Oxygen + H2O <=> 5-Hydroxyindoleacetate + Hydrogen peroxide (R04904, EC 1.2.3.1). Catalysed by aldehyde oxidase: aox5, aox6.
* Se-Methyl-L-selenocysteine <=> Methaneselenol. Se-Methyl-L-selenocysteine + H2O <=> Pyruvate + Ammonia + Methaneselenol (R09366, EC 4.4.1.13). Catalysed by kynurenine---oxoglutarate transaminase / cysteine-S-conjugate beta-lyase / glutamine---phenylpyruvate transaminase: kyat1, LOC307006509.
* L-Selenocystathionine <=> Selenohomocysteine. L-Selenocystathionine + H2O <=> Selenohomocysteine + Ammonia + Pyruvate (R04941, EC 4.4.1.13). Catalysed by kynurenine---oxoglutarate transaminase / cysteine-S-conjugate beta-lyase / glutamine---phenylpyruvate transaminase: kyat1, LOC307006509.
* GD1a <=> GM1b. CMP-N-acetylneuraminate + GM1b <=> CMP + GD1a (R05959, EC 2.4.3.7). Catalysed by N-acetylgalactosaminide alpha-2,6-sialyltransferase (sialyltransferase 7D): st6galnac4.
* 20-HETE <=> Arachidonate. Arachidonate + [Reduced NADPH---hemoprotein reductase] + Oxygen <=> 20-HETE + [Oxidized NADPH---hemoprotein reductase] + H2O (R07041, EC 1.14.14.80). Catalysed by long-chain fatty acid omega-monooxygenase: cyp2u1 (306999916).
* 19(S)-HETE <=> Arachidonate. Arachidonate + [Reduced NADPH---hemoprotein reductase] + Oxygen <=> 19(S)-HETE + [Oxidized NADPH---hemoprotein reductase] + H2O (R07046, EC 1.14.14.80). Catalysed by long-chain fatty acid omega-monooxygenase: cyp2u1.
* 1-(1-Alkenyl)-sn-glycero-3-phosphoethanolamine <=> O-1-Alk-1-enyl-2-acyl-sn-glycero-3-phosphoethanolamine. O-1-Alk-1-enyl-2-acyl-sn-glycero-3-phosphoethanolamine + H2O <=> 1-(1-Alkenyl)-sn-glycero-3-phosphoethanolamine + Carboxylate (R07379, EC 3.1.1.4). Catalysed by secretory phospholipase A2: pla2g3, pla2g12a, pla2g10, pla2g1b; phospholipase B1, membrane-associated: LOC306983465, plb1; cytosolic phospholipase A2: pla2g4ab, pla2g4aa; calcium-independent phospholipase A2: pla2g6.
* 1-(1-Alkenyl)-sn-glycero-3-phosphoethanolamine <=> 1-(1-Alkenyl)-sn-glycerol. 1-(1-Alkenyl)-sn-glycero-3-phosphoethanolamine + H2O <=> 1-(1-Alkenyl)-sn-glycerol + Ethanolamine phosphate (R07380, EC 3.1.4.-). Catalysed by ectonucleotide pyrophosphatase/phosphodiesterase family member 6: enpp6 (307007670).
* 1-(1-Alkenyl)-sn-glycero-3-phosphoethanolamine <=> 1-(1-Alkenyl)-sn-glycero-3-phosphate. 1-(1-Alkenyl)-sn-glycero-3-phosphoethanolamine + H2O <=> 1-(1-Alkenyl)-sn-glycero-3-phosphate + Ethanolamine (R07388, EC 3.1.4.39). Catalysed by ectonucleotide pyrophosphatase/phosphodiesterase family member 2: enpp2l (306987633), enpp2 (307004953); lysophospholipase D: gdpd3b (306989219), gdpd1 (306996648), gdpd3a (307004765).
* 9-cis-Retinal <=> 9-cis-Retinoic acid. 9-cis-Retinal + Oxygen + H2O <=> 9-cis-Retinoic acid + Hydrogen peroxide (R08384, EC 1.2.3.1). Catalysed by aldehyde oxidase: aox5, aox6.
* 9-cis-Retinal <=> 9-cis-Retinoic acid. 9-cis-Retinal + NAD+ + H2O <=> 9-cis-Retinoic acid + NADH + H+ (R08385, EC 1.2.1.36). Catalysed by retinal dehydrogenase: aldh1a2, aldh1a3.
* Links Long-chain acyl-CoA and CoA. Long-chain acyl-CoA + H2O <=> Long-chain fatty acid + CoA (R09450, EC 3.1.2.2). Catalysed by acyl-coenzyme A thioesterase 7: acot7.
* Phosphatidylinositol-3,4,5-trisphosphate <=> 1-Phosphatidyl-1D-myo-inositol 3,4-bisphosphate. Phosphatidylinositol-3,4,5-trisphosphate + H2O <=> 1-Phosphatidyl-1D-myo-inositol 3,4-bisphosphate + Orthophosphate (R09827, EC 3.1.3.36, 3.1.3.86). Catalysed by phosphatidylinositol-3,4,5-trisphosphate 5-phosphatase 2: inppl1a (306997682), inppl1b (307008472); inositol polyphosphate 5-phosphatase INPP5E: inpp5e; synaptojanin: synj1.
* 1-Phosphatidyl-1D-myo-inositol 3,5-bisphosphate <=> 1-Phosphatidyl-1D-myo-inositol 5-phosphate. 1-Phosphatidyl-1D-myo-inositol 3,5-bisphosphate + H2O <=> 1-Phosphatidyl-1D-myo-inositol 5-phosphate + Orthophosphate (R10928, EC 3.1.3.95). Catalysed by myotubularin-related protein 14: mtmr14 (307007497).
* 1-Phosphatidyl-1D-myo-inositol 5-phosphate <=> 1-Phosphatidyl-D-myo-inositol 4,5-bisphosphate. ATP + 1-Phosphatidyl-1D-myo-inositol 5-phosphate <=> ADP + 1-Phosphatidyl-D-myo-inositol 4,5-bisphosphate (R05803, EC 2.7.1.149). Catalysed by 1-phosphatidylinositol-5-phosphate 4-kinase: pip4k2ca (306985620), pip4k2cb (306990607), pip4k2aa (306992587), pip4k2ab (306998354).
* 1-Phosphatidyl-1D-myo-inositol 3,5-bisphosphate <=> 1-Phosphatidyl-1D-myo-inositol 3-phosphate. 1-Phosphatidyl-1D-myo-inositol 3,5-bisphosphate + H2O <=> 1-Phosphatidyl-1D-myo-inositol 3-phosphate + Orthophosphate (R12124, EC 3.1.3.-). Catalysed by phosphatidylinositol 3,5-bisphosphate 5-phosphatase: fig4a (307012639).
* C22966 <=> C22967. C22966 + H2O <=> C22967 + Unsaturated fatty acid (R13395, EC 3.1.1.-). Catalysed by post-GPI attachment to proteins factor 3: pgap3.
* (GlcN)1 (Man)3 (EtN)2 (P)2 (protein)1 (Ino-P)1 <=> (GalNAc)1 (GlcN)1 (Man)3 (EtN)2 (P)2 (protein)1 (Ino-P)1. UDP-N-acetyl-D-galactosamine + G13046 <=> UDP + G13350 (R13390). Catalysed by post-GPI attachment to proteins factor 4: pgap4 (306990233).
* (GalNAc)1 (GlcN)1 (Man)3 (EtN)2 (P)2 (protein)1 (Ino-P)1 <=> (Gal)1 (GalNAc)1 (GlcN)1 (Man)3 (EtN)2 (P)2 (protein)1 (Ino-P)1. UDP-D-galactose + G13350 <=> UDP + G13351 (R13391, EC 2.4.1.62). Catalysed by ganglioside galactosyltransferase: b3galt4.
* Acyl-[acyl-carrier protein] + Malonyl-[acyl-carrier protein] <=> 3-Oxoacyl-[acyl-carrier protein] + CO2 + Acyl-carrier protein (R02768, EC 2.3.1.179). Catalysed by 3-oxoacyl-[acyl-carrier-protein] synthase II: oxsm.

## Other genes on the map
* uqcrh (307006924): ubiquinol-cytochrome c reductase subunit 6 [K00416]
* uqcr10 (306985209): ubiquinol-cytochrome c reductase subunit 9 [K00419]
* scd (306989553): stearoyl-CoA desaturase (Delta-9 desaturase) [K00507; EC 1.14.19.1]
* scdb (307010479): stearoyl-CoA desaturase (Delta-9 desaturase) [K00507; EC 1.14.19.1]
* atp5pb (307011509): F-type H+-transporting ATPase subunit b [K02127]
* atp5mea (306984285): F-type H+-transporting ATPase subunit e [K02129]
* atp5meb (306994866): F-type H+-transporting ATPase subunit e [K02129]
* atp5fa1 (306984204): F-type H+-transporting ATPase subunit alpha [K02132]
* atp5f1b (306990393): F-type H+-transporting ATPase subunit beta [K02133; EC 7.1.2.2]
* atp5f1d (306987751): F-type H+-transporting ATPase subunit delta [K02134]
* atp5f1e (307007247): F-type H+-transporting ATPase subunit epsilon [K02135]
* atp5f1c (307003834): F-type H+-transporting ATPase subunit gamma [K02136]
* atp5pd (306998677): F-type H+-transporting ATPase subunit d [K02138]
* atp6v1h (306998856): V-type H+-transporting ATPase subunit H [K02144]
* atp6v1b2 (306991815): V-type H+-transporting ATPase subunit B [K02147]
* atp6v1ba (307008933): V-type H+-transporting ATPase subunit B [K02147]
* atp6v1e1a (306994045): V-type H+-transporting ATPase subunit E [K02150]
* atp6v1e1b (307004818): V-type H+-transporting ATPase subunit E [K02150]
* atpv0e2 (306988272): V-type H+-transporting ATPase subunit e [K02153]
* atp6v0e1 (307008629): V-type H+-transporting ATPase subunit e [K02153]
* atp6v0a2a (306991148): V-type H+-transporting ATPase subunit a [K02154]
* LOC306992360 (306992360): V-type H+-transporting ATPase subunit a [K02154]
* atp6v0a1b (306992546): V-type H+-transporting ATPase subunit a [K02154]
* atp6v0a2b (306996298): V-type H+-transporting ATPase subunit a [K02154]
* tcirg1a (307000742): V-type H+-transporting ATPase subunit a [K02154]
* tcirg1b (307007961): V-type H+-transporting ATPase subunit a [K02154]
* atp6v0a1a (307008103): V-type H+-transporting ATPase subunit a [K02154]
* cox6c (307006506): cytochrome c oxidase subunit 6c [K02268]
* atp6v0b (306998506): V-type H+-transporting ATPase 21kDa proteolipid subunit [K03661]
* ndufa3 (307005768): NADH dehydrogenase (ubiquinone) 1 alpha subcomplex subunit 3 [K03947]
* ndufa8 (306991488): NADH dehydrogenase (ubiquinone) 1 alpha subcomplex subunit 8 [K03952]
* ndufb2 (307003589): NADH dehydrogenase (ubiquinone) 1 beta subcomplex subunit 2 [K03958]
* ndufb5 (307007514): NADH dehydrogenase (ubiquinone) 1 beta subcomplex subunit 5 [K03961]
* ndufb8 (306989934): NADH dehydrogenase (ubiquinone) 1 beta subcomplex subunit 8 [K03964]
* pigk (306999411): GPI-anchor transamidase subunit K [K05290]
* ndufb11 (307011616): NADH dehydrogenase (ubiquinone) 1 beta subcomplex subunit 11 [K11351]

The pathway described above: Metabolic pathways - Phoxinus phoxinus (Eurasian minnow)
KEGG pathway pphx01100

## Modules complete in this genome
* C10-C20 isoprenoid biosynthesis, non-plant eukaryotes (M00367)
* Ubiquinone biosynthesis, eukaryotes, 4-hydroxybenzoate + polyprenyl-PP => ubiquinone (M00128)
* Adenine ribonucleotide biosynthesis, IMP => ADP,ATP (M00049)
* beta-Oxidation, acyl-CoA synthesis (M00086)
* Lactosylceramide biosynthesis (M00066)
* Glycosaminoglycan biosynthesis, heparan sulfate backbone (M00059)
* Catecholamine biosynthesis, tyrosine => dopamine => noradrenaline => adrenaline (M00042)
* Creatine pathway (M00047)
* Acylglycerol degradation (M00098)
* Purine degradation, xanthine => urea (M00546)
* V-type ATPase, eukaryotes (M00160)
* Fatty acid biosynthesis, elongation (M00083)
* beta-Oxidation (M00087)
* Phosphatidylethanolamine (PE) biosynthesis, ethanolamine => PE (M00092)
* Betaine metabolism, animals, betaine => glycine (M00974)
* GPI-anchor remodeling (M00983)
* GDP-Man biosynthesis, Man => GDP-Man (M01015)
